Glyoxylate and dicarboxylate metabolism in Deinococcus proteolyticus
Subsystem of 55148.0 (lanl/friendlyNets), a genome-scale metabolic model of Deinococcus proteolyticus. It holds 7 reactions and 8 genes.
The model file names no subsystems; reactions are grouped by the subsystem or pathway that their identifiers have in BiGG, VMH, KEGG or MetaCyc, so a group may be only a fragment of its pathway.

1. (3R)-3-Hydroxybutanoyl-CoA hydro-lyase (rxn02168_c0), EC 4.2.1.55
   (R)-3-Hydroxybutanoyl-CoA ⇌ Crotonyl-CoA + H2O  (cytosol)
   Genes: ADY26584.1

2. isocitrate glyoxylate-lyase (succinate-forming) (rxn00336_c0), EC 4.1.3.1
   Isocitrate ⇌ Succinate + Glyoxalate  (cytosol)
   Genes: ADY26667.1

3. (3S)-3-carboxy-3-hydroxypropanoyl-CoA glyoxylate-lyase (acetyl-CoA-forming) (rxn00331_c0), EC 4.1.3.24
   Malyl-CoA ⇌ Acetyl-CoA + Glyoxalate  (cytosol)
   Genes: ADY27637.1

4. hydrogen-peroxide:hydrogen-peroxide oxidoreductase (rxn00006_c0), EC 1.11.1.21, 1.11.1.6
   2 H2O + O2 → 2 H2O2  (cytosol)
   Genes: ADY27165.1 or ADY27184.1

5. Glycolate:oxygen 2-oxidoreductase (rxn00333_c0), EC 1.1.3.15
   Glycolate + O2 → H2O2 + Glyoxalate  (cytosol)
   Genes: ADY27172.1

6. 10-Formyltetrahydrofolate amidohydrolase (rxn00691_c0), EC 3.5.1.10
   H2O + 10-Formyltetrahydrofolate → Formate + H+ + Tetrahydrofolate  (cytosol)
   Genes: ADY26251.1

7. Formate:NAD+ oxidoreductase (rxn00371_c0), EC 1.17.1.9, 1.2.1.2
   NAD + Formate → NADH + CO2  (cytosol)
   Genes: ADY27283.1